Pathway: Glycerolipid metabolism - Nonlabens sp. MIC269
KEGG pathway nom00561
Organism: Nonlabens sp. MIC269 (Prokaryotes > Bacteria > Bacteroidota > Nonlabens)
Projected from a reference pathway through KEGG orthologs, so not all of it need apply to this organism.
Class: Metabolism > Lipid metabolism

Reactions
  1-Acyl-sn-glycerol 3-phosphate => Phosphatidate. Phosphatidate + CoA <=> 1-Acyl-sn-glycerol 3-phosphate + Acyl-CoA (R02241, EC 2.3.1.51). Catalysed by 1-acyl-sn-glycerol-3-phosphate acyltransferase: AAT17_07875, AAT17_08600.
  1,2-Diacyl-sn-glycerol => Phosphatidate. ATP + 1,2-Diacyl-sn-glycerol <=> ADP + Phosphatidate (R02240, EC 2.7.1.107). Catalysed by diacylglycerol kinase (ATP): AAT17_01790.
  D-Glyceraldehyde <=> D-Glycerate. D-Glyceraldehyde + NAD+ + H2O <=> D-Glycerate + NADH + H+ (R01752, EC 1.2.1.3). Catalysed by aldehyde dehydrogenase (NAD+): AAT17_00485, AAT17_04780.
  Glycerol <=> D-Glyceraldehyde. Glycerol + NADP+ <=> D-Glyceraldehyde + NADPH + H+ (R01041, EC 1.1.1.2). Catalysed by alcohol dehydrogenase (NADP+): AAT17_10255; alcohol dehydrogenase (NADP+): AAT17_00745.
